AGORA2 Serratia sp FGI94: Phenylalanine metabolism
Organism: Serratia sp FGI94
15 reactions and 23 genes.

1. 3-deoxy-D-arabino-heptulosonate 7-phosphate synthetase, EC 4.1.2.15
   D-Erythrose 4-phosphate + H2O + Phosphoenolpyruvate -> 2-Dehydro-3-deoxy-D-arabino-heptonate 7-phosphate + phosphate  (cytosol)
   Genes: unknown genes and (Serratia_sp_FGI94__.RAST.CDS.817 or Serratia_sp_FGI94__.RAST.CDS.1179 or Serratia_sp_FGI94__.RAST.CDS.2002)

2. 3-dehydroquinate synthase, EC 4.2.3.4
   2-Dehydro-3-deoxy-D-arabino-heptonate 7-phosphate -> 3-Dehydroquinate + phosphate  (cytosol)
   Genes: Serratia_sp_FGI94__.RAST.CDS.4342

3. 3-dehydroquinate dehydratase, irreversible, EC 4.2.1.10
   3-Dehydroquinate -> 3-Dehydroshikimate + H2O  (cytosol)
   Genes: Serratia_sp_FGI94__.RAST.CDS.4173 or Serratia_sp_FGI94__.RAST.CDS.1903

4. shikimate dehydrogenase, EC 1.1.1.25
   3-Dehydroshikimate + H+ + NADPH <-> NADP+ + Shikimate  (cytosol)
   Genes: Serratia_sp_FGI94__.RAST.CDS.4253 or Serratia_sp_FGI94__.RAST.CDS.3992

5. shikimate kinase, EC 2.7.1.71
   ATP + Shikimate -> ADP + H+ + Shikimate 5-phosphate  (cytosol)
   Genes: Serratia_sp_FGI94__.RAST.CDS.4343 or Serratia_sp_FGI94__.RAST.CDS.928

6. 3-phosphoshikimate 1-carboxyvinyltransferase, EC 2.5.1.19
   Phosphoenolpyruvate + Shikimate 5-phosphate <-> 5-O-(1-Carboxyvinyl)-3-phosphoshikimate + phosphate  (cytosol)
   Genes: Serratia_sp_FGI94__.RAST.CDS.1592

7. chorismate synthase, EC 4.2.3.5
   5-O-(1-Carboxyvinyl)-3-phosphoshikimate -> chorismate + phosphate  (cytosol)
   Genes: Serratia_sp_FGI94__.RAST.CDS.3167

8. chorismate mutase, EC 5.4.99.5
   chorismate -> Prephenate  (cytosol)
   Genes: Serratia_sp_FGI94__.RAST.CDS.1882

9. L-arogenate:2-oxoglutarate aminotransferase, EC 2.6.1.57
   L-Arogenate + Oxaloacetate <-> L-aspartate + Prephenate  (cytosol)
   Genes: Serratia_sp_FGI94__.RAST.CDS.4205 or Serratia_sp_FGI94__.RAST.CDS.2166

10. prephenate dehydratase, EC 4.2.1.51
   H+ + Prephenate -> CO2 + H2O + keto-phenylpyruvate  (cytosol)
   Genes: Serratia_sp_FGI94__.RAST.CDS.819 or Serratia_sp_FGI94__.RAST.CDS.4208

11. Phenylalanine Transaminase, EC 2.6.1.1, 2.6.1.42, 2.6.1.5, 2.6.1.57, 2.6.1.58, 2.6.1.9
   2-Oxoglutarate + L-phenylalanine <-> L-glutamate + keto-phenylpyruvate  (cytosol)
   Genes: Serratia_sp_FGI94__.RAST.CDS.4205 or (Serratia_sp_FGI94__.RAST.CDS.1496 and unknown gene) or Serratia_sp_FGI94__.RAST.CDS.2166

12. L-Phenylalanine Carboxy-Lyase, EC 4.1.1.28, 4.1.1.53
   H+ + L-phenylalanine -> CO2 + 2-phenylethanamine  (cytosol)
   Genes: Serratia_sp_FGI94__.RAST.CDS.2864

13. Quinate:pyrroloquinoline-quinone 5-oxidoreductase, EC 1.1.99.25
   Pyrroloquinoline-quinone + Quinate -> 3-Dehydroquinate + Reduced pyrroloquinoline-quinone  (cytosol)
   Genes: Serratia_sp_FGI94__.RAST.CDS.1589 or Serratia_sp_FGI94__.RAST.CDS.2250

14. Phenylacetaldehyde:NAD+ Oxidoreductase Phenylalanine Metabolism Styrene Degradation, EC 1.2.1.5
   H2O + NAD+ + phenylacetaldehyde -> 2 H+ + NADH + phenylacetate  (cytosol)
   Genes: Serratia_sp_FGI94__.RAST.CDS.904

15. Phenylacetate Coenzyme A Ligase, EC 6.2.1.30
   ATP + CoA + phenylacetate -> AMP + phenylacetyl-CoA(4-) + Diphosphate  (cytosol)
   Genes: Serratia_sp_FGI94__.RAST.CDS.2897

Genes: Serratia_sp_FGI94__.RAST.CDS.1882, Serratia_sp_FGI94__.RAST.CDS.3167, Serratia_sp_FGI94__.RAST.CDS.817, Serratia_sp_FGI94__.RAST.CDS.1179, Serratia_sp_FGI94__.RAST.CDS.2002, Serratia_sp_FGI94__.RAST.CDS.4342, Serratia_sp_FGI94__.RAST.CDS.4173, Serratia_sp_FGI94__.RAST.CDS.1903, Serratia_sp_FGI94__.RAST.CDS.4205, Serratia_sp_FGI94__.RAST.CDS.2166, Serratia_sp_FGI94__.RAST.CDS.2897, Serratia_sp_FGI94__.RAST.CDS.1496, Serratia_sp_FGI94__.RAST.CDS.2864, Serratia_sp_FGI94__.RAST.CDS.819, Serratia_sp_FGI94__.RAST.CDS.4208, Serratia_sp_FGI94__.RAST.CDS.1592, Serratia_sp_FGI94__.RAST.CDS.1589, Serratia_sp_FGI94__.RAST.CDS.2250, Serratia_sp_FGI94__.RAST.CDS.4253, Serratia_sp_FGI94__.RAST.CDS.3992, Serratia_sp_FGI94__.RAST.CDS.4343, Serratia_sp_FGI94__.RAST.CDS.928, Serratia_sp_FGI94__.RAST.CDS.904